# Metabolic pathways - Erwinia sp. Ejp617 (part 5 of 8)
KEGG pathway erj01100
Organism: Erwinia sp. Ejp617 (Prokaryotes > Bacteria > Enterobacteria > Erwinia)
The steps and any description are KEGG's general ones. This genome's genes are matched to them by orthology.

[Pimeloyl-ACP biosynthesis, BioC-BioH pathway, malonyl-ACP => pimeloyl-ACP (module M00572, partly present)]
10. Pimeloyl-[acyl-carrier protein] methyl ester <=> Pimeloyl-[acyl-carrier protein]. Pimeloyl-[acyl-carrier protein] methyl ester + H2O <=> Pimeloyl-[acyl-carrier protein] + Methanol (R09725, EC 3.1.1.85). Catalysed by pimeloyl-[acyl-carrier protein] methyl ester esterase: bioH (EJP617_09280).

[Thiamine biosynthesis, prokaryotes, AIR (+ DXP/glycine) => TMP/TPP (module M00895, partly present)]
1. Sulfur-carrier protein <=> Adenylyl-[sulfur-carrier protein]. Reaction R07459. No gene is listed for this step.
2. Adenylyl-[sulfur-carrier protein] <=> Thiocarboxy-[sulfur-carrier protein]. [Enzyme]-S-sulfanylcysteine + Adenylyl-[sulfur-carrier protein] + Reduced acceptor <=> AMP + Thiocarboxy-[sulfur-carrier protein] + [Enzyme]-cysteine + Acceptor (R07461, EC 2.8.1.4). Catalysed by tRNA uracil 4-sulfurtransferase: thiI (EJP617_20940).
3. New starting compound: Glycine <=> Iminoglycine. Glycine + Oxygen <=> Iminoglycine + Hydrogen peroxide (R07463, EC 1.4.3.19). Catalysed by glycine oxidase: thiO (EJP617_A290).
4. 1-Deoxy-D-xylulose 5-phosphate + Iminoglycine + Thiocarboxy-[sulfur-carrier protein] <=> 2-[(2R,5Z)-2-Carboxy-4-methylthiazol-5(2H)-ylidene]ethyl phosphate. 1-Deoxy-D-xylulose 5-phosphate + Iminoglycine + Thiocarboxy-[sulfur-carrier protein] <=> 2-[(2R,5Z)-2-Carboxy-4-methylthiazol-5(2H)-ylidene]ethyl phosphate + Sulfur-carrier protein + 2 H2O (R10247, EC 2.8.1.10). Catalysed by thiazole synthase: thiG (EJP617_A270).
5. 2-[(2R,5Z)-2-Carboxy-4-methylthiazol-5(2H)-ylidene]ethyl phosphate <=> 2-(2-Carboxy-4-methylthiazol-5-yl)ethyl phosphate. Reaction R09977. No gene is listed for this step.
6. New starting compound: Aminoimidazole ribotide <=> 4-Amino-2-methyl-5-(phosphooxymethyl)pyrimidine. Aminoimidazole ribotide + S-Adenosyl-L-methionine <=> 4-Amino-2-methyl-5-(phosphooxymethyl)pyrimidine + 5'-Deoxyadenosine + L-Methionine + Formate + CO (R03472, EC 4.1.99.17). Catalysed by phosphomethylpyrimidine synthase: thiC (EJP617_13560).
7. 4-Amino-2-methyl-5-(phosphooxymethyl)pyrimidine <=> 4-Amino-5-hydroxymethyl-2-methylpyrimidine diphosphate. Reaction R04509 (thiD), as in step 3 of module M00899.
8. 4-Amino-5-hydroxymethyl-2-methylpyrimidine diphosphate + 2-(2-Carboxy-4-methylthiazol-5-yl)ethyl phosphate <=> Thiamin monophosphate. 4-Amino-5-hydroxymethyl-2-methylpyrimidine diphosphate + 2-(2-Carboxy-4-methylthiazol-5-yl)ethyl phosphate <=> Thiamin monophosphate + Diphosphate + CO2 (R10712, EC 2.5.1.3). Catalysed by thiamine-phosphate pyrophosphorylase: thiE.
9. Thiamin monophosphate <=> Thiamin diphosphate. ATP + Thiamin monophosphate <=> ADP + Thiamin diphosphate (R00617, EC 2.7.4.16). Catalysed by thiamine-monophosphate kinase: thiL (EJP617_20890).

[Purine degradation, xanthine => urea (module M00546, partly present)]
1. Xanthine <=> Urate. Reaction R02103 or R02107. No gene is listed for this step.
2. Urate <=> 5-Hydroxyisourate. Urate + NADH + H+ + Oxygen <=> 5-Hydroxyisourate + NAD+ + H2O (R09514, EC 1.14.13.113). Catalysed by FAD-dependent urate hydroxylase: EJP617_28860.
3. 5-Hydroxyisourate <=> 5-Hydroxy-2-oxo-4-ureido-2,5-dihydro-1H-imidazole-5-carboxylate. 5-Hydroxyisourate + H2O <=> 5-Hydroxy-2-oxo-4-ureido-2,5-dihydro-1H-imidazole-5-carboxylate (R06601, EC 3.5.2.17). Catalysed by 5-hydroxyisourate hydrolase: EJP617_19970.
4. 5-Hydroxy-2-oxo-4-ureido-2,5-dihydro-1H-imidazole-5-carboxylate <=> (S)-Allantoin. 5-Hydroxy-2-oxo-4-ureido-2,5-dihydro-1H-imidazole-5-carboxylate <=> (S)-Allantoin + CO2 (R06604, EC 4.1.1.97). Catalysed by 2-oxo-4-hydroxy-4-carboxy-5-ureidoimidazoline decarboxylase: EJP617_19960.
5. (S)-Allantoin <=> Allantoate. (S)-Allantoin + H2O <=> Allantoate (R02425, EC 3.5.2.5). Catalysed by allantoinase: EJP617_19780.
6. Allantoate <=> Urea. Reaction R02422. No gene is listed for this step.

[Adenine ribonucleotide degradation, AMP => Urate (module M00958, partly present)]
1. AMP <=> IMP. Reaction R00181. No gene is listed for this step.
2. IMP <=> Inosine. IMP + H2O <=> Inosine + Orthophosphate (R01126, EC 3.1.3.5). Catalysed by 5'-nucleotidase: nagD (EJP617_22600); 5'/3'-nucleotidase: surE (EJP617_19180); 5'-nucleotidase / UDP-sugar diphosphatase: ushA (EJP617_21610).
3. From the substrate of step 1: AMP <=> Adenosine. AMP + H2O <=> Adenosine + Orthophosphate (R00183, EC 3.1.3.5). Catalysed by 5'-nucleotidase: nagD; 5'/3'-nucleotidase: surE; 5'-nucleotidase / UDP-sugar diphosphatase: ushA.
4. Adenosine <=> Inosine. Adenosine + H2O <=> Inosine + Ammonia (R01560, EC 3.5.4.4). Catalysed by adenosine deaminase: add (EJP617_28670); purine-nucleoside/S-methyl-5'-thioadenosine phosphorylase / adenosine deaminase: EJP617_19660.
5. Inosine <=> Hypoxanthine. Inosine + Orthophosphate <=> Hypoxanthine + alpha-D-Ribose 1-phosphate (R01863, EC 2.4.2.1). Catalysed by purine-nucleoside phosphorylase: deoD (EJP617_04320); purine-nucleoside/S-methyl-5'-thioadenosine phosphorylase / adenosine deaminase: EJP617_19660; purine/pyrimidine-nucleoside phosphorylase: EJP617_20570.
6. Hypoxanthine <=> Xanthine. Reaction R01768 or R01769. No gene is listed for this step.
7. Xanthine <=> Urate. Reaction R02103 or R02107. No gene is listed for this step.

[GABA (gamma-Aminobutyrate) shunt (module M00027, partly present)]
1. L-Glutamate <=> 4-Aminobutanoate. Reaction R00261. No gene is listed for this step.
2. 4-Aminobutanoate <=> Succinate semialdehyde. 4-Aminobutanoate + 2-Oxoglutarate <=> Succinate semialdehyde + L-Glutamate (R01648, EC 2.6.1.19). Catalysed by 4-aminobutyrate aminotransferase: goaG (EJP617_34460).
3. Succinate semialdehyde <=> Succinate. Succinate semialdehyde + NAD+ + H2O <=> Succinate + NADH + H+ (R00713, EC 1.2.1.16, 1.2.1.24). Catalysed by succinate-semialdehyde dehydrogenase / glutarate-semialdehyde dehydrogenase: EJP617_25030; succinate-semialdehyde dehydrogenase: aldD (EJP617_A190). Alternatively: Succinate semialdehyde + NADP+ + H2O <=> Succinate + NADPH + H+ (R00714, EC 1.2.1.16, 1.2.1.79). Catalysed by succinate-semialdehyde dehydrogenase / glutarate-semialdehyde dehydrogenase: EJP617_25030; succinate-semialdehyde dehydrogenase: aldD.

[C1-unit interconversion, prokaryotes (module M00140, partly present)]
1. Tetrahydrofolate <=> 5,10-Methylenetetrahydrofolate. 5,10-Methylenetetrahydrofolate + Glycine + H2O <=> Tetrahydrofolate + L-Serine (R00945, EC 2.1.2.1). Catalysed by glycine hydroxymethyltransferase: glyA (EJP617_00670).
2. 5,10-Methylenetetrahydrofolate <=> 5,10-Methenyltetrahydrofolate. 5,10-Methylenetetrahydrofolate + NADP+ <=> 5,10-Methenyltetrahydrofolate + NADPH (R01220, EC 1.5.1.5). Catalysed by methylenetetrahydrofolate dehydrogenase (NADP+) / methenyltetrahydrofolate cyclohydrolase: folD (EJP617_21830).
3. 5,10-Methenyltetrahydrofolate <=> 10-Formyltetrahydrofolate. 5,10-Methenyltetrahydrofolate + H2O <=> 10-Formyltetrahydrofolate + H+ (R01655, EC 3.5.4.9). Catalysed by methylenetetrahydrofolate dehydrogenase (NADP+) / methenyltetrahydrofolate cyclohydrolase: folD.
4. 10-Formyltetrahydrofolate <=> Tetrahydrofolate. Reaction R00943. No gene is listed for this step.

[Isoleucine biosynthesis, pyruvate => 2-oxobutanoate (module M00535, partly present)]
1. Pyruvate <=> (R)-2-Methylmalate. Reaction R07399. No gene is listed for this step.
2. (R)-2-Methylmalate <=> 2-Methylmaleate. (R)-2-Methylmalate <=> 2-Methylmaleate + H2O (R03896, EC 4.2.1.35). Catalysed by 3-isopropylmalate/(R)-2-methylmalate dehydratase large subunit: leuC; 3-isopropylmalate/(R)-2-methylmalate dehydratase small subunit: leuD.
3. 2-Methylmaleate <=> D-erythro-3-Methylmalate. 2-Methylmaleate + H2O <=> D-erythro-3-Methylmalate (R03898, EC 4.2.1.35). Catalysed by 3-isopropylmalate/(R)-2-methylmalate dehydratase large subunit: leuC; 3-isopropylmalate/(R)-2-methylmalate dehydratase small subunit: leuD.
4. D-erythro-3-Methylmalate <=> 2-Oxobutanoate. 2-Oxobutanoate + CO2 + NADH + H+ <=> D-erythro-3-Methylmalate + NAD+ (R00994, EC 1.1.1.85). Catalysed by 3-isopropylmalate dehydrogenase: leuB.

[Cysteine biosynthesis, methionine => cysteine (module M00609, partly present)]
1. L-Methionine <=> S-Adenosyl-L-methionine. Reaction R00177 (metK), as in step 1 of module M00034.
2. S-Adenosyl-L-methionine <=> S-Adenosyl-L-homocysteine. Reaction R10404. No gene is listed for this step.
3. S-Adenosyl-L-homocysteine <=> S-Ribosyl-L-homocysteine. S-Adenosyl-L-homocysteine + H2O <=> S-Ribosyl-L-homocysteine + Adenine (R00194, EC 3.2.2.9). Catalysed by adenosylhomocysteine nucleosidase: pfs.
4. S-Ribosyl-L-homocysteine <=> L-Homocysteine. S-Ribosyl-L-homocysteine <=> (S)-4,5-Dihydroxypentane-2,3-dione + L-Homocysteine (R01291, EC 4.4.1.21). Catalysed by S-ribosylhomocysteine lyase: luxS (EJP617_19460).
5. L-Homocysteine <=> L-Cystathionine. Reaction R10305. No gene is listed for this step.
6. L-Cystathionine <=> L-Cysteine. Reaction R01001. No gene is listed for this step.

[Guanine ribonucleotide degradation, GMP => Urate (module M00959, partly present)]
1. GMP <=> Guanosine. GMP + H2O <=> Guanosine + Orthophosphate (R01227, EC 3.1.3.5). Catalysed by 5'-nucleotidase: nagD; 5'/3'-nucleotidase: surE; 5'-nucleotidase / UDP-sugar diphosphatase: ushA.
2. Guanosine <=> Guanine. Guanosine + Orthophosphate <=> Guanine + alpha-D-Ribose 1-phosphate (R02147, EC 2.4.2.1). Catalysed by purine-nucleoside phosphorylase: deoD; purine-nucleoside/S-methyl-5'-thioadenosine phosphorylase / adenosine deaminase: EJP617_19660; purine/pyrimidine-nucleoside phosphorylase: EJP617_20570.
3. Guanine <=> Xanthine. Guanine + H2O <=> Xanthine + Ammonia (R01676, EC 3.5.4.3). Catalysed by guanine deaminase: ygfP (EJP617_28840).
4. Xanthine <=> Urate. Reaction R02103 or R02107. No gene is listed for this step.

[GDP-DDmanHep biosynthesis, sedoheptulose-7P => GDP-DDmanHep (module M01028, partly present)]
1. Sedoheptulose 7-phosphate <=> D-glycero-alpha-D-manno-Heptose 7-phosphate (R09769, EC 5.3.1.28). Catalysed by D-sedoheptulose 7-phosphate isomerase: gmhA.
2. D-glycero-alpha-D-manno-Heptose 7-phosphate <=> D-glycero-alpha-D-manno-Heptose 1,7-bisphosphate. Reaction R09770. No gene is listed for this step.
3. D-glycero-alpha-D-manno-Heptose 1,7-bisphosphate <=> D-glycero-alpha-D-manno-Heptose 1-phosphate. D-glycero-alpha-D-manno-Heptose 1,7-bisphosphate + H2O <=> D-glycero-alpha-D-manno-Heptose 1-phosphate + Orthophosphate (R09771, EC 3.1.3.83). Catalysed by D-glycero-D-manno-heptose 1,7-bisphosphate phosphatase: hisB.
4. D-glycero-alpha-D-manno-Heptose 1-phosphate <=> GDP-D-glycero-alpha-D-manno-heptose. Reaction R09772. No gene is listed for this step.

[Further reactions]
* 3-Oxopropanoate <=> 3-Hydroxypropanoate. 3-Hydroxypropanoate + NADP+ <=> 3-Oxopropanoate + NADPH + H+ (R09289, EC 1.1.1.-). Catalysed by 3-hydroxy acid dehydrogenase / malonic semialdehyde reductase: ydfG (EJP617_28820).
* 3-Hydroxypropionyl-CoA <=> Propenoyl-CoA. 3-Hydroxypropionyl-CoA <=> Propenoyl-CoA + H2O (R03045, EC 4.2.1.17). Catalysed by 3-hydroxyacyl-CoA dehydrogenase / enoyl-CoA hydratase / 3-hydroxybutyryl-CoA epimerase: fadJ; 3-hydroxyacyl-CoA dehydrogenase / enoyl-CoA hydratase / 3-hydroxybutyryl-CoA epimerase / enoyl-CoA isomerase: fadB.
* Propenoyl-CoA <=> Propanoyl-CoA. Propanoyl-CoA + NADP+ <=> Propenoyl-CoA + NADPH + H+ (R00919, EC 1.3.1.-). Catalysed by acrylyl-CoA reductase (NADPH): yhdH (EJP617_14520).
* 3-Oxo-OPC8-CoA <=> OPC6-CoA. OPC6-CoA + Acetyl-CoA <=> CoA + 3-Oxo-OPC8-CoA (R07891, EC 2.3.1.16). Catalysed by acetyl-CoA acyltransferase: fadA, fadI.
* 3-Oxo-OPC6-CoA <=> OPC4-CoA. OPC4-CoA + Acetyl-CoA <=> CoA + 3-Oxo-OPC6-CoA (R07895, EC 2.3.1.16). Catalysed by acetyl-CoA acyltransferase: fadA, fadI.
* 3-Oxo-OPC4-CoA <=> (+)-7-Isojasmonic acid CoA. (+)-7-Isojasmonic acid CoA + Acetyl-CoA <=> CoA + 3-Oxo-OPC4-CoA (R07899, EC 2.3.1.16). Catalysed by acetyl-CoA acyltransferase: fadA, fadI.
* 2-Oxoglutarate <=> L-Glutamate. L-Glutamate + NADP+ + H2O <=> 2-Oxoglutarate + Ammonia + NADPH + H+ (R00248, EC 1.4.1.13, 1.4.1.3). Catalysed by glutamate dehydrogenase (NAD(P)+): gdhA (EJP617_28910); glutamate synthase (NADPH) large chain: EJP617_14850.
* trans-Anhydromevalonate 5-phosphate <=> Isopentenyl phosphate. trans-Anhydromevalonate 5-phosphate <=> Isopentenyl phosphate + CO2 (R12895, EC 4.1.1.126). Catalysed by flavin prenyltransferase: ubiX.
* 5-Oxopentanoate <=> Glutarate. 5-Oxopentanoate + NAD+ + H2O <=> Glutarate + NADH + H+ (R02401, EC 1.2.1.20). Catalysed by succinate-semialdehyde dehydrogenase / glutarate-semialdehyde dehydrogenase: EJP617_25030.
* Delta1-Piperideine-2-carboxylate <=> L-Pipecolate. L-Pipecolate + NADP+ <=> Delta1-Piperideine-2-carboxylate + NADPH + H+ (R02203, EC 1.5.1.21). Catalysed by delta1-piperideine-2-carboxylate reductase: EJP617_00490.
* 2-Oxoadipate <=> (R)-2-Hydroxyglutarate. 2-Oxoadipate + Oxygen <=> (R)-2-Hydroxyglutarate + CO2 (R13011, EC 1.13.11.93). Catalysed by 2-oxoadipate dioxygenase/decarboxylase: ydcJ (EJP617_07330).
* (R)-2-Hydroxyglutarate <=> 2-Oxoglutarate (R13036, EC 1.1.-.-). Catalysed by (R)-2-hydroxyglutarate dehydrogenase: ydiJ (EJP617_28100).
* Hydroxypyruvate <=> D-Glycerate. D-Glycerate + NAD+ <=> Hydroxypyruvate + NADH + H+ (R01388, EC 1.1.1.81). Catalysed by glyoxylate/hydroxypyruvate/2-ketogluconate reductase: tkrA (EJP617_11300); glyoxylate/hydroxypyruvate reductase: EJP617_32410.
* D-Glycerate <=> 2-Phospho-D-glycerate. D-Glycerate + ATP <=> 2-Phospho-D-glycerate + ADP (R08572, EC 2.7.1.165). Catalysed by glycerate 2-kinase: glxK (EJP617_18920).
* 2-Phosphoglycolate <=> Glycolate. 2-Phosphoglycolate + H2O <=> Glycolate + Orthophosphate (R01334, EC 3.1.3.18). Catalysed by phosphoglycolate phosphatase: EJP617_09060.
* Hydroxypyruvate <=> D-Glycerate. D-Glycerate + NADP+ <=> Hydroxypyruvate + NADPH + H+ (R01392, EC 1.1.1.79, 1.1.1.81). Catalysed by glyoxylate/hydroxypyruvate/2-ketogluconate reductase: tkrA; glyoxylate/hydroxypyruvate reductase: EJP617_32410.
* Uridine <=> alpha-D-Ribose 1-phosphate. Uridine + Orthophosphate <=> Uracil + alpha-D-Ribose 1-phosphate (R01876, EC 2.4.2.2, 2.4.2.3). Catalysed by uridine phosphorylase: udp (EJP617_14180); purine/pyrimidine-nucleoside phosphorylase: EJP617_20570.
* Demethylmenaquinol <=> Menaquinol. Demethylmenaquinol + S-Adenosyl-L-methionine <=> Menaquinol + S-Adenosyl-L-homocysteine (R09736, EC 2.1.1.163). Catalysed by demethylmenaquinone methyltransferase / 2-methoxy-6-polyprenyl-1,4-benzoquinol methylase: ubiE.
* 5-Carboxy-2-pentenoyl-CoA <=> (3S)-3-Hydroxyadipyl-CoA. 5-Carboxy-2-pentenoyl-CoA + H2O <=> (3S)-3-Hydroxyadipyl-CoA (R06942, EC 4.2.1.17). Catalysed by 3-hydroxyacyl-CoA dehydrogenase / enoyl-CoA hydratase / 3-hydroxybutyryl-CoA epimerase: fadJ; 3-hydroxyacyl-CoA dehydrogenase / enoyl-CoA hydratase / 3-hydroxybutyryl-CoA epimerase / enoyl-CoA isomerase: fadB.
* (3S)-3-Hydroxyadipyl-CoA <=> 3-Oxoadipyl-CoA. (3S)-3-Hydroxyadipyl-CoA + NAD+ <=> 3-Oxoadipyl-CoA + NADH + H+ (R06941, EC 1.1.1.35). Catalysed by 3-hydroxyacyl-CoA dehydrogenase / enoyl-CoA hydratase / 3-hydroxybutyryl-CoA epimerase: fadJ; 3-hydroxyacyl-CoA dehydrogenase / enoyl-CoA hydratase / 3-hydroxybutyryl-CoA epimerase / enoyl-CoA isomerase: fadB.
* 3-Oxoadipyl-CoA <=> Succinyl-CoA. Succinyl-CoA + Acetyl-CoA <=> CoA + 3-Oxoadipyl-CoA (R00829, EC 2.3.1.16). Catalysed by acetyl-CoA acyltransferase: fadA, fadI.
* 3,4-Dihydroxy-L-phenylalanine <=> 4,5-seco-Dopa. 3,4-Dihydroxy-L-phenylalanine + Oxygen <=> 4,5-seco-Dopa (R08836, EC 1.13.11.-). Catalysed by 4,5-DOPA dioxygenase extradiol: ygiD (EJP617_15860).
* Coproporphyrin III <=> Fe-coproporphyrin III. Fe-coproporphyrin III + 2 H+ <=> Coproporphyrin III + Fe2+ (R11329, EC 4.99.1.9). Catalysed by protoporphyrin/coproporphyrin ferrochelatase: hemH.
* (Z)-But-2-ene-1,2,3-tricarboxylate <=> (2S,3R)-3-Hydroxybutane-1,2,3-tricarboxylate. (2S,3R)-3-Hydroxybutane-1,2,3-tricarboxylate <=> (Z)-But-2-ene-1,2,3-tricarboxylate + H2O (R04425, EC 4.2.1.99). Catalysed by aconitate hydratase 2 / 2-methylisocitrate dehydratase: acnB; aconitate hydratase A / 2-methylisocitrate dehydratase: acnA.
* L-Leucine <=> 4-Methyl-2-oxopentanoate. L-Leucine + 2-Oxoglutarate <=> 4-Methyl-2-oxopentanoate + L-Glutamate (R01090, EC 2.6.1.42). Catalysed by branched-chain amino acid aminotransferase: ilvE, EJP617_32610.
* Oxaloacetate <=> L-Aspartate. L-Aspartate + 2-Oxoglutarate <=> Oxaloacetate + L-Glutamate (R00355, EC 2.6.1.1). Catalysed by aspartate aminotransferase: aspC.
* Pyruvate <=> L-Alanine. L-Alanine + 2-Oxoglutarate <=> Pyruvate + L-Glutamate (R00258, EC 2.6.1.2). Catalysed by alanine-synthesizing transaminase: EJP617_34370.
* N-Acetyl-L-citrulline <=> L-Citrulline. N-Acetyl-L-citrulline + H2O <=> Acetate + L-Citrulline (R09107, EC 3.5.1.16). Catalysed by acetylornithine deacetylase: argE.
* Anthraniloyl-CoA <=> 2-Methylquinolin-4-ol. Anthraniloyl-CoA + 2 Malonyl-CoA <=> 2-Methylquinolin-4-ol + 3 CO2 + 3 CoA (R12049, EC 2.3.1.-). Catalysed by acyl carrier protein: acpP (EJP617_25760).
* Indoleglycerol phosphate <=> Indole. Indoleglycerol phosphate <=> Indole + D-Glyceraldehyde 3-phosphate (R02340, EC 4.2.1.20). Catalysed by tryptophan synthase alpha chain: trpA; tryptophan synthase beta chain: trpB.
* Acetate <=> Acetyl-CoA. ATP + Acetate + CoA <=> AMP + Diphosphate + Acetyl-CoA (R00235, EC 6.2.1.1). Catalysed by acetyl-CoA synthetase: acs (EJP617_07610).
* L-Gulonate <=> L-Gulono-1,4-lactone. L-Gulono-1,4-lactone + H2O <=> L-Gulonate (R02933, EC 3.1.1.17). Catalysed by gluconolactonase: gnl (EJP617_10490).
* 5,10-Methylenetetrahydrofolate <=> 5-Methyltetrahydrofolate. 5-Methyltetrahydrofolate + NAD+ <=> 5,10-Methylenetetrahydrofolate + NADH + H+ (R07168, EC 1.5.1.54). Catalysed by methylenetetrahydrofolate reductase (NADH): metF (EJP617_13180).
* 2-Dehydro-3-deoxy-D-gluconate <=> 2-Dehydro-3-deoxy-6-phospho-D-gluconate. ATP + 2-Dehydro-3-deoxy-D-gluconate <=> ADP + 2-Dehydro-3-deoxy-6-phospho-D-gluconate (R01541, EC 2.7.1.45). Catalysed by 2-dehydro-3-deoxygluconokinase: EJP617_11280.
* L-Lysine <=> Cadaverine. L-Lysine <=> Cadaverine + CO2 (R00462, EC 4.1.1.18). Catalysed by lysine decarboxylase: EJP617_02020; lysine decarboxylase: EJP617_07260.
* Thiamin monophosphate <=> Thiamine. Thiamin monophosphate + H2O <=> Thiamine + Orthophosphate (R02135, EC 3.1.3.1, 3.1.3.100). Catalysed by alkaline phosphatase: phoA; ribosome biogenesis GTPase / thiamine phosphate phosphatase: engC (EJP617_06110).
* L-Threonine <=> 2-Oxobutanoate. L-Threonine <=> 2-Oxobutanoate + Ammonia (R00996, EC 4.3.1.19). Catalysed by threonine dehydratase: ilvA (EJP617_13730).
* (Gal)1 (GlcNAc)2 (S)1 <=> (Gal)1 (GlcNAc)1 (S)1. G13074 + H2O <=> G01391 + N-Acetyl-D-glucosamine (R07809, EC 3.2.1.52). Catalysed by hexosaminidase: EJP617_15370.
* (Gal)1 (GlcNAc)2 (S)2 <=> (Gal)1 (GlcNAc)1 (S)1. G13073 + H2O <=> G01391 + N-Acetyl-D-glucosamine 6-sulfate (R07810, EC 3.2.1.52). Catalysed by hexosaminidase: EJP617_15370.
* 7,8-Dihydroneopterin 3'-triphosphate <=> 6-Pyruvoyltetrahydropterin. 7,8-Dihydroneopterin 3'-triphosphate <=> 6-Pyruvoyltetrahydropterin + Triphosphate (R04286, EC 4.2.3.12). Catalysed by 6-pyruvoyltetrahydropterin/6-carboxytetrahydropterin synthase: ptpS.
* Ammonia <=> L-Glutamine. ATP + L-Glutamate + Ammonia <=> ADP + Orthophosphate + L-Glutamine (R00253, EC 6.3.1.2). Catalysed by glutamine synthetase: glnA (EJP617_12040).
* (2R)-3-Sulfolactate <=> 3-Sulfopyruvate. (2R)-3-Sulfolactate + NAD+ <=> 3-Sulfopyruvate + NADH + H+ (R07136, EC 1.1.1.37). Catalysed by malate dehydrogenase: mdh.
* L-Aspartate 4-semialdehyde <=> L-2,4-Diaminobutanoate. L-Glutamate + L-Aspartate 4-semialdehyde <=> 2-Oxoglutarate + L-2,4-Diaminobutanoate (R06977, EC 2.6.1.76). Catalysed by diaminobutyrate-2-oxoglutarate transaminase: dat (EJP617_16140).
* 3-Oxopropanoate <=> Acetyl-CoA. 3-Oxopropanoate + CoA + NAD+ <=> Acetyl-CoA + CO2 + NADH + H+ (R00705, EC 1.2.1.18, 1.2.1.27). Catalysed by malonate-semialdehyde dehydrogenase (acetylating) / methylmalonate-semialdehyde dehydrogenase: EJP617_09840.
* 3-Oxopropanoate <=> Acetyl-CoA. 3-Oxopropanoate + CoA + NADP+ <=> Acetyl-CoA + CO2 + NADPH + H+ (R00706, EC 1.2.1.18). Catalysed by malonate-semialdehyde dehydrogenase (acetylating) / methylmalonate-semialdehyde dehydrogenase: EJP617_09840.
* O-Phospho-L-homoserine <=> L-Threonine. O-Phospho-L-homoserine + H2O <=> L-Threonine + Orthophosphate (R01466, EC 4.2.3.1). Catalysed by threonine synthase: thrC (EJP617_04070).
* Reduced FMN <=> FMN. Reduced FMN + NAD+ <=> FMN + NADH + H+ (R05705, EC 1.5.1.39, 1.5.1.41). Catalysed by NAD(P)H-flavin reductase: fre (EJP617_14290); FMN reductase [NAD(P)H]: EJP617_31920.
* L-Ribulose 5-phosphate <=> D-Xylulose 5-phosphate (R05850, EC 5.1.3.4). Catalysed by L-ribulose-5-phosphate 4-epimerase: araD (EJP617_30000).
* 1-Dephospho-KDO2-lipid A <=> 1-PEtN-KDO2-lipid A. Phosphatidylethanolamine + 1-Dephospho-KDO2-lipid A <=> Diacylglycerol + 1-PEtN-KDO2-lipid A (R12202, EC 2.7.8.43). Catalysed by lipid A ethanolaminephosphotransferase: pmrC (EJP617_28350).
* L-Serine <=> Pyruvate. L-Serine <=> Pyruvate + Ammonia (R00220, EC 4.3.1.17, 4.3.1.19). Catalysed by L-serine dehydratase: sdaA (EJP617_30950); threonine dehydratase: ilvA.
* 8-Amino-7-(carboxyamino)nonanoate <=> Dethiobiotin. 8-Amino-7-(carboxyamino)nonanoate + ATP <=> Dethiobiotin + ADP + Orthophosphate (R12934, EC 6.3.3.3). Catalysed by dethiobiotin synthetase: bioD, ynfK, EJP617_28770.
* Decaprenol phosphate + UDP-N-acetyl-D-glucosamine <=> GlcNAc-pyrophosphoryldecaprenol. UDP-N-acetyl-D-glucosamine + Decaprenol phosphate <=> UMP + GlcNAc-pyrophosphoryldecaprenol (R12075, EC 2.7.8.35). Catalysed by UDP-GlcNAc:undecaprenyl-phosphate/decaprenyl-phosphate GlcNAc-1-phosphate transferase: wecA (EJP617_13830).
* S-Adenosyl-L-methionine <=> S-Adenosyl-L-homocysteine. S-Adenosyl-L-methionine + DNA cytosine <=> S-Adenosyl-L-homocysteine + 5-Methylcytosine in DNA (R04858, EC 2.1.1.37). Catalysed by DNA (cytosine-5)-methyltransferase 1: dcm (EJP617_32150).
* 1D-myo-Inositol 3-phosphate <=> myo-Inositol. 1D-myo-Inositol 3-phosphate + H2O <=> myo-Inositol + Orthophosphate (R01187, EC 3.1.3.25). Catalysed by myo-inositol-1(or 4)-monophosphatase: suhB (EJP617_00630).
* L-Arginine <=> Guanidinoacetate. L-Arginine + Glycine <=> L-Ornithine + Guanidinoacetate (R00565, EC 2.1.4.1). Catalysed by glycine amidinotransferase: hsvA (EJP617_12770), hsvA (EJP617_16790).
* sn-Glycerol 3-phosphate <=> 1-Acyl-sn-glycerol 3-phosphate. sn-Glycerol 3-phosphate + Acyl-CoA <=> 1-Acyl-sn-glycerol 3-phosphate + CoA (R00851, EC 2.3.1.15). Catalysed by glycerol-3-phosphate O-acyltransferase: plsB (EJP617_08130).
* 1-Acyl-sn-glycerol 3-phosphate <=> Phosphatidate. Phosphatidate + CoA <=> 1-Acyl-sn-glycerol 3-phosphate + Acyl-CoA (R02241, EC 2.3.1.51). Catalysed by 1-acyl-sn-glycerol-3-phosphate acyltransferase: plsC (EJP617_16100).
* (S)-1-Pyrroline-5-carboxylate <=> L-Proline. L-Proline + NAD+ <=> (S)-1-Pyrroline-5-carboxylate + NADH + H+ (R01248, EC 1.5.1.2). Catalysed by pyrroline-5-carboxylate reductase: proC.
* 1,6-Anhydro-N-acetyl-beta-muramate <=> N-Acetylmuramic acid 6-phosphate. ATP + 1,6-Anhydro-N-acetyl-beta-muramate + H2O <=> ADP + N-Acetylmuramic acid 6-phosphate (R12755, EC 2.7.1.170). Catalysed by anhydro-N-acetylmuramic acid kinase: ydhH (EJP617_28420).
* dTDP-4-amino-4,6-dideoxy-D-glucose <=> dTDP-4-acetamido-4,6-dideoxy-D-glucose. Acetyl-CoA + dTDP-4-amino-4,6-dideoxy-D-glucose <=> CoA + dTDP-4-acetamido-4,6-dideoxy-D-glucose (R10174, EC 2.3.1.209). Catalysed by dTDP-4-amino-4,6-dideoxy-D-glucose acyltransferase: EJP617_01420.
* Prephenate <=> L-Arogenate. Oxaloacetate + L-Arogenate <=> L-Aspartate + Prephenate (R01731, EC 2.6.1.57). Catalysed by aromatic-amino-acid transaminase: tyrB.
* alpha-D-Glucose 6-phosphate <=> D-Glucose 1-phosphate. D-Glucose 1-phosphate <=> alpha-D-Glucose 6-phosphate (R00959, EC 5.4.2.2). Catalysed by phosphoglucomutase: pgm.
* Pectate <=> Digalacturonate. Pectate + H2O <=> Digalacturonate + Pectate (R02360, EC 3.2.1.15). Catalysed by polygalacturonase: pglA (EJP617_32380).
* L-Arogenate <=> L-Phenylalanine. L-Arogenate <=> L-Phenylalanine + H2O + CO2 (R00691, EC 4.2.1.51, 4.2.1.91). Catalysed by cyclohexadienyl dehydratase: pheC; chorismate mutase / prephenate dehydratase: pheA.
* N-Acetyl-D-glucosamine <=> N-Acetyl-D-glucosamine 6-phosphate. ATP + N-Acetyl-D-glucosamine <=> ADP + N-Acetyl-D-glucosamine 6-phosphate (R01201, EC 2.7.1.59). Catalysed by N-acetylglucosamine kinase: ycfX (EJP617_26240).
* L-Ornithine <=> Putrescine. L-Ornithine <=> Putrescine + CO2 (R00670, EC 4.1.1.17). Catalysed by ornithine decarboxylase: speC (EJP617_17350).
* UDP-glucuronate <=> UDP-D-galacturonate (R01385, EC 5.1.3.6). Catalysed by UDP-glucuronate 4-epimerase: wbnF (EJP617_30480).
* UDP-alpha-D-galactose <=> UDP-alpha-D-galactofuranose (R00505, EC 5.4.99.9). Catalysed by UDP-galactopyranose mutase: EJP617_32950.
* Hexadecanoic acid <=> Palmitoyl-CoA. ATP + Hexadecanoic acid + CoA <=> AMP + Palmitoyl-CoA + Diphosphate (R01280, EC 6.2.1.3). Catalysed by long-chain-fatty-acid---CoA ligase: fadD (EJP617_30870).
* Ubiquinone + NADH + H+ => Ubiquinol + NAD+. Ubiquinone + NADH + H+ + 4 H+ <=> Ubiquinol + NAD+ + 4 H+ (R11945, EC 7.1.1.2). Catalysed by NADH-quinone oxidoreductase subunit A: nuoA (EJP617_34340); NADH-quinone oxidoreductase subunit B: nuoB (EJP617_34330); NADH-quinone oxidoreductase subunit E: nuoE (EJP617_34310); NADH-quinone oxidoreductase subunit F: nuoF (EJP617_34300); NADH-quinone oxidoreductase subunit G: nuoG (EJP617_34290); NADH-quinone oxidoreductase subunit H: nuoH (EJP617_34280); NADH-quinone oxidoreductase subunit I: nuoI (EJP617_34270); NADH-quinone oxidoreductase subunit J: nuoJ (EJP617_34260); NADH-quinone oxidoreductase subunit K: nuoK (EJP617_34250); NADH-quinone oxidoreductase subunit L: nuoL (EJP617_34240); NADH-quinone oxidoreductase subunit M: nuoM (EJP617_34230); NADH-quinone oxidoreductase subunit N: nuoN (EJP617_34220); NADH-quinone oxidoreductase subunit C/D: nuoC (EJP617_34320).
* D-Ribose 5-phosphate <=> 5-Phospho-alpha-D-ribose 1-diphosphate. ATP + D-Ribose 5-phosphate <=> AMP + 5-Phospho-alpha-D-ribose 1-diphosphate (R01049, EC 2.7.6.1). Catalysed by ribose-phosphate pyrophosphokinase: prsA (EJP617_27470).
* 2-Oxoadipate <=> Glutaryl-CoA. 2-Oxoadipate + CoA + NAD+ <=> Glutaryl-CoA + CO2 + NADH + H+ (R01933, EC 1.2.1.-). Catalysed by dihydrolipoyl dehydrogenase: lpdA; 2-oxoglutarate dehydrogenase E2 component (dihydrolipoamide succinyltransferase): sucB.
* Cadaverine <=> N-Hydroxycadaverine. Cadaverine + FADH2 + Oxygen <=> N-Hydroxycadaverine + FAD + H2O (R13598, EC 1.14.13.-). Catalysed by putrescine/cadaverine/1,3-diaminopropane N-hydroxylase: dfoA (EJP617_07270).
* Malonyl-[acyl-carrier protein] + Hexadecanoyl-[acp] <=> 3-Oxostearoyl-[acp]. Hexadecanoyl-[acp] + Malonyl-[acyl-carrier protein] <=> 3-Oxostearoyl-[acp] + Acyl-carrier protein + CO2 (R07762, EC 2.3.1.179, 2.3.1.41). Catalysed by 3-oxoacyl-[acyl-carrier-protein] synthase I: fabB; 3-oxoacyl-[acyl-carrier-protein] synthase II: fabF.
* 3-Oxostearoyl-[acp] <=> (3R)-3-Hydroxyoctadecanoyl-[acyl-carrier protein]. 3-Oxostearoyl-[acp] + NADPH + H+ <=> (3R)-3-Hydroxyoctadecanoyl-[acyl-carrier protein] + NADP+ (R07763, EC 1.1.1.100). Catalysed by 3-oxoacyl-[acyl-carrier protein] reductase: fabG.
* (3R)-3-Hydroxyoctadecanoyl-[acyl-carrier protein] <=> (2E)-Octadecenoyl-[acp]. (3R)-3-Hydroxyoctadecanoyl-[acyl-carrier protein] <=> (2E)-Octadecenoyl-[acp] + H2O (R07764, EC 2.3.1.-, 4.2.1.-). Catalysed by 3-hydroxyacyl-[acyl-carrier-protein] dehydratase: fabZ.
* Retinol <=> Retinal. Retinol + NAD+ <=> Retinal + NADH + H+ (R02124, EC 1.1.1.1). Catalysed by S-(hydroxymethyl)glutathione dehydrogenase / alcohol dehydrogenase: adhC (EJP617_33510); alcohol dehydrogenase, propanol-preferring: adhP (EJP617_21800).
* CoA <=> Acyl-carrier protein. CoA + Apo-[acyl-carrier protein] <=> Adenosine 3',5'-bisphosphate + Acyl-carrier protein (R01625, EC 2.7.8.7). Catalysed by holo-[acyl-carrier protein] synthase: acpS (EJP617_00800); enterobactin synthetase component D / holo-[acyl-carrier protein] synthase: ngrA (EJP617_33900).
* Acyl-carrier protein <=> Pantetheine 4'-phosphate. Acyl-carrier protein + H2O <=> Pantetheine 4'-phosphate + Apo-[acyl-carrier protein] (R01623, EC 3.1.4.14). Catalysed by acyl carrier protein phosphodiesterase: acpH (EJP617_20770).
* Pantetheine 4'-phosphate <=> Dephospho-CoA. Dephospho-CoA + H2O <=> Pantetheine 4'-phosphate + AMP (R03036, EC 3.6.1.9). Catalysed by nucleoside triphosphate diphosphatase: mazG (EJP617_18960).
* (S)-3-Hydroxybutanoyl-CoA <=> (R)-3-Hydroxybutanoyl-CoA (R03276, EC 5.1.2.3). Catalysed by 3-hydroxyacyl-CoA dehydrogenase / enoyl-CoA hydratase / 3-hydroxybutyryl-CoA epimerase: fadJ; 3-hydroxyacyl-CoA dehydrogenase / enoyl-CoA hydratase / 3-hydroxybutyryl-CoA epimerase / enoyl-CoA isomerase: fadB.
